Porphyrin and chlorophyll metabolism in Bacteroides sp. CAG:530
Subsystem of 1262741.0 (lanl/friendlyNets), a genome-scale metabolic model of Bacteroides sp. CAG:530. It holds 17 reactions and 4 genes.
The model file names no subsystems; reactions are grouped by the subsystem or pathway that their identifiers have in BiGG, VMH, KEGG or MetaCyc, so a group may be only a fragment of its pathway.

1. ATP:cob(I)yrinic acid-a,c-diamide Cobeta-adenosyltransferase (rxn03535_c0), EC 2.5.1.17
   Cob(I)yrinate diamide + ATP + H+ -> Triphosphate + Adenosyl cobyrinate diamide  (cytosol)
   Genes: CDA74887.1

2. ATP:cobinamide Cobeta-adenosyltransferase (rxn05029_c0), EC 2.5.1.17
   Cobinamide + ATP + H+ -> Adenosyl cobinamide + Triphosphate  (cytosol)
   Genes: CDA74887.1

3. Adenosyl cobinamide kinase (rxn03536_c0), EC 2.7.1.156
   ATP + Adenosyl cobinamide -> Adenosyl cobinamide phosphate + ADP + H+  (cytosol)

4. Adenosyl cobinamide phosphate guanyltransferase (rxn03537_c0), EC 2.7.7.62
   GTP + Adenosyl cobinamide phosphate -> Adenosylcobinamide-GDP + PPi + H+  (cytosol)

5. Adenosylcobalamin 5'-phosphate synthase (rxn03538_c0), EC 2.7.8.26
   alpha-Ribazole + Adenosylcobinamide-GDP -> H+ + GMP + Calomide  (cytosol)

6. ATP:cob(I)alamin Co-beta-adenosyltransferase (rxn01084_c0), EC 2.5.1.17
   ATP + Cbl -> Calomide + Triphosphate  (cytosol)
   Genes: CDA74887.1

7. cobyrinate:L-glutamine amido-ligase (ADP-forming) (rxn06979_c0), EC 6.3.5.11
   Cobyrinate + 2 H2O + 2 ATP + 2 L-Glutamine -> Cob(II)yrinate diamide + 2 ADP + 2 Phosphate + 2 L-Glutamate + 2 H+  (cytosol)
   Genes: CDA78242.1

8. L-Glutamate:tRNA(Glu) ligase (AMP-forming) (rxn06937_c0), EC 6.1.1.17, 6.1.1.24
   tRNA-Glu + ATP + L-Glutamate -> L-Glutamyl-tRNA-Glu + PPi + AMP + H+  (cytosol)
   Genes: CDA75965.1

9. 5-aminolevulinate hydro-lyase (adding 5-aminolevulinate and cyclizing; porphobilinogen-forming) (rxn00029_c0), EC 4.2.1.24
   2 5-Aminolevulinate -> 2 H2O + H+ + Porphobilinogen  (cytosol)

10. porphobilinogen:(4-[2-carboxyethyl]-3-[carboxymethyl]pyrrol-2-yl)methyltransferase (hydrolysing) (rxn00060_c0), EC 2.5.1.61, 4.3.1.8
   4 Porphobilinogen + H2O -> 4 NH3 + Hydroxymethylbilane  (cytosol)

11. Hydroxymethylbilane hydro-lyase(cyclizing) (rxn02264_c0), EC 4.2.1.75
   Hydroxymethylbilane <-> UroporphyrinogenIII + H2O  (cytosol)
   Genes: CDA78072.1

12. S-Adenosyl-L-methionine:uroporphyrin-III C-methyltransferase (rxn02287_c0), EC 2.1.1.107
   2 S-Adenosyl-L-methionine + UroporphyrinogenIII -> 2 S-Adenosyl-homocysteine + H+ + Precorrin 2  (cytosol)

13. S-Adenosyl-L-methionine:uroporphyrin-III C-methyltransferase (rxn02774_c0), EC 1.3.1.76
   Precorrin 2 + NAD -> Sirohydrochlorin + NADH + 2 H+  (cytosol)

14. S-Adenosyl-L-methionine:uroporphyrin-III C-methyltransferase (rxn02056_c0), EC 4.99.1.4
   Sirohydrochlorin + Fe2+ -> 2 H+ + Siroheme  (cytosol)

15. Nicotinate-nucleotide:dimethylbenzimidazole phospho-D-ribosyltransferase (rxn02897_c0), EC 2.4.2.21
   Nicotinate ribonucleotide + Dimethylbenzimidazole -> H+ + Niacin + alpha-Ribazole 5'-phosphate  (cytosol)

16. alpha-ribazole 5-phosphate phosphatase (rxn03150_c0), EC 3.1.3.73
   alpha-Ribazole 5'-phosphate + H2O -> alpha-Ribazole + Phosphate  (cytosol)

17. 7(1)-hydroxychlorophyll-a:NADP+ oxidoreductase (rxn15940_c0), EC 1.1.1.294
   7(1)-Hydroxychlorophyll a + NADP -> Chlorophyll b + NADPH + H+  (cytosol)

Genes: CDA78072.1, CDA74887.1, CDA75965.1, CDA78242.1